One subsystem of AGORA 1.03 Bacillus timonensis 10403023, a genome-scale metabolic model of Bacillus timonensis 10403023: 10 reactions and 11 genes.

1. 5aizc decarboxylase
   5-amino-1-(5-phospho-D-ribosyl)imidazole-4-carboxylate + H+ → 5-amino-1-(5-phospho-D-ribosyl)imidazole + CO2  (cytosol)
   Genes: (g.23344.CDS.3150 and g.23344.CDS.3013) or g.23344.CDS.3150 or g.23344.CDS.3013

2. adenosine hydrolase, EC 3.2.2.1, 3.2.2.7, 3.2.2.8
   Adenosine + H2O → Adenine + D-ribose  (cytosol)
   Genes: g.23344.CDS.2576 or g.23344.CDS.1133 or g.23344.CDS.2334

3. Purine-Nucleoside Phosphorylase (Deoxyadenosine), EC 2.4.2.1
   2-deoxyadenosine + phosphate ⇌ 2-Deoxy-D-ribose 1-phosphate + Adenine  (cytosol)
   Genes: g.23344.CDS.2570 or g.23344.CDS.994

4. Purine-Nucleoside Phosphorylase (Deoxyguanosine), EC 2.4.2.1, 2.4.2.4
   Deoxyguanosine + phosphate ⇌ 2-Deoxy-D-ribose 1-phosphate + Guanine  (cytosol)
   Genes: g.23344.CDS.2570 or g.23344.CDS.994

5. Purine-Nucleoside Phosphorylase (Deoxyinosine), EC 2.4.2.1, 2.4.2.4
   Deoxyinosine + phosphate ⇌ 2-Deoxy-D-ribose 1-phosphate + Hypoxanthine  (cytosol)
   Genes: g.23344.CDS.994 or g.23344.CDS.2570

6. Purine-Nucleoside Phosphorylase (Inosine), EC 2.4.2.1, 2.4.2.15
   Inosine + phosphate ⇌ Hypoxanthine + alpha-D-Ribose 1-phosphate  (cytosol)
   Genes: g.23344.CDS.2570 or g.23344.CDS.994

7. Purine-Nucleoside Phosphorylase (Guanosine), EC 2.4.2.1, 2.4.2.15
   Guanosine + phosphate ⇌ Guanine + alpha-D-Ribose 1-phosphate  (cytosol)
   Genes: g.23344.CDS.994 or g.23344.CDS.2570

8. Guanine Deaminase, EC 3.5.4.3
   Guanine + H2O + H+ → Ammonium + Xanthine  (cytosol)
   Genes: g.23344.CDS.1941

9. xanthine phosphoribosyltransferase, EC 2.4.2.22, 2.4.2.8
   5-Phospho-alpha-D-ribose 1-diphosphate + Xanthine → Diphosphate + Xanthosine 5-phosphate  (cytosol)
   Genes: g.23344.CDS.4518 or g.23344.CDS.2509

10. 5-Nucleotidase (IMP), EC 3.1.3.5, 3.1.3.99
   H2O + IMP → Inosine + phosphate  (cytosol)
   Genes: g.23344.CDS.1135

Subsystem: Purine catabolism